Xylene degradation - Burkholderia sp. FERM BP-3421
KEGG pathway burf00622
Organism: Burkholderia sp. FERM BP-3421 (Prokaryotes > Bacteria > Betaproteobacteria > Burkholderia)
Genes are placed on KEGG's reference pathway by orthology. The organism may not use every step.
Only part of this genome's gene assignments is listed here.
Class: Metabolism > Xenobiotics biodegradation and metabolism

Reactions:
  2-Hydroxy-2,4-pentadienoate => 4-Hydroxy-2-oxopentanoate. 2-Hydroxy-2,4-pentadienoate + H2O <=> 4-Hydroxy-2-oxopentanoate (R02601, EC 4.2.1.80). Catalysed by 2-keto-4-pentenoate hydratase: Bsp3421_000168; 2-oxopent-4-enoate/cis-2-oxohex-4-enoate hydratase: dmpE (Bsp3421_002160).
  4-Hydroxy-2-oxopentanoate => Pyruvate + Acetaldehyde. Acetaldehyde + Pyruvate <=> 4-Hydroxy-2-oxopentanoate (R00750, EC 4.1.3.39). Catalysed by 4-hydroxy 2-oxovalerate aldolase: dmpG (Bsp3421_000171); 4-hydroxy-2-oxovalerate/4-hydroxy-2-oxohexanoate aldolase: dmpG (Bsp3421_002158).
  Acetaldehyde <=> Acetyl-CoA. Acetaldehyde + CoA + NAD+ <=> Acetyl-CoA + NADH + H+ (R00228, EC 1.2.1.10). Catalysed by acetaldehyde dehydrogenase: Bsp3421_000170.
  2-Oxo-5-methyl-cis-muconate => 2-Hydroxy-cis-hex-2,4-dienoate. 2-Oxo-5-methyl-cis-muconate <=> 2-Hydroxy-cis-hex-2,4-dienoate + CO2 (R05374, EC 4.1.1.77). Catalysed by 2-oxo-3-hexenedioate decarboxylase: Bsp3421_000169.
  2-Hydroxy-cis-hex-2,4-dienoate => 4-Hydroxy-2-oxohexanoic acid. 2-Hydroxy-cis-hex-2,4-dienoate + H2O <=> 4-Hydroxy-2-oxohexanoic acid (R05864, EC 4.2.1.132). Catalysed by 2-oxopent-4-enoate/cis-2-oxohex-4-enoate hydratase: dmpE.
  4-Hydroxy-2-oxohexanoic acid => Pyruvate + Propanal. Propanal + Pyruvate <=> 4-Hydroxy-2-oxohexanoic acid (R05298, EC 4.1.3.43). Catalysed by 4-hydroxy-2-oxovalerate/4-hydroxy-2-oxohexanoate aldolase: dmpG.
  Toluate => cis-1,2-Dihydroxy-4-methylcyclohexa-3,5-diene-1-carboxylate. Toluate + Oxygen + NADH + H+ <=> cis-1,2-Dihydroxy-4-methylcyclohexa-3,5-diene-1-carboxylate + NAD+ (R05290, EC 1.14.12.-). Catalysed by benzoate/toluate 1,2-dioxygenase subunit beta: benB (Bsp3421_000755).
  o-Toluate => 1,2-Dihydroxy-6-methylcyclohexa-3,5-dienecarboxylate. o-Toluate + Oxygen + NADH + H+ <=> 1,2-Dihydroxy-6-methylcyclohexa-3,5-dienecarboxylate + NAD+ (R05428, EC 1.14.12.-). Catalysed by benzoate/toluate 1,2-dioxygenase subunit beta: benB.
  m-Methylbenzoate => 1,6-Dihydroxy-5-methylcyclohexa-2,4-dienecarboxylate. m-Methylbenzoate + NADH + Oxygen + H+ <=> 1,6-Dihydroxy-5-methylcyclohexa-2,4-dienecarboxylate + NAD+ (R05665, EC 1.14.12.-). Catalysed by benzoate/toluate 1,2-dioxygenase subunit beta: benB.
  Toluate => cis-1,2-Dihydroxy-4-methylcyclohexa-3,5-diene-1-carboxylate. Toluate + Oxygen + NADPH + H+ <=> cis-1,2-Dihydroxy-4-methylcyclohexa-3,5-diene-1-carboxylate + NADP+ (R05291, EC 1.14.12.-). Catalysed by benzoate/toluate 1,2-dioxygenase subunit beta: benB.

Modules complete in this genome:
  Benzoate degradation, benzoate => catechol / methylbenzoate => methylcatechol (M00551)
